A KEGG organism pathway
Organism: Mycobacterium leprae Br4923 (Prokaryotes > Bacteria > Actinomycetota > Mycobacterium)
Derived from the reference map by orthology, which does not show that the pathway is active here.
Only part of this genome's gene assignments is listed here.

Reactions
  D-Glucose 1-phosphate => dTDP-glucose. dTTP + D-Glucose 1-phosphate <=> Diphosphate + dTDP-glucose (R02328, EC 2.7.7.24). Catalysed by glucose-1-phosphate thymidylyltransferase: rfbA (MLBr02503).
  dTDP-glucose => dTDP-4-oxo-6-deoxy-D-glucose. dTDP-glucose <=> dTDP-4-oxo-6-deoxy-D-glucose + H2O (R06513, EC 4.2.1.46). Catalysed by dTDP-glucose 4,6-dehydratase: rmlB (MLBr01964).

Name of this pathway: Acarbose and validamycin biosynthesis - Mycobacterium leprae Br4923
KEGG pathway mlb00525
Class: Metabolism > Biosynthesis of other secondary metabolites
